One subsystem of Path2Models BMID000000141514, a genome-scale metabolic model of Sulfolobus islandicus (strain Y.G.57.14 / Yellowstone #1): 3 reactions and 11 genes.
The model assigns no subsystems; reactions are grouped by the KEGG pathway of their KEGG reaction, so a group may be only a fragment of its pathway. Arrows are two-way because the pipeline did not curate directions.

reaction | equation | compartment | EC | gene rule | PMID
L-Glutamine amidohydrolase | H2O + L-glutamine zwitterion ⇌ NH4(+) + L-glutamate | intracellular | 1.4.1.13, 1.4.7.1, 3.5.1.2, 3.5.1.38, 4.3.3.6, 6.3.5.4, 6.3.5.5 | YG5714_RS01155 [YG5714_0235] or glnA [YG5714_1853] or YG5714_RS14315 [YG5714_2928] or MetaCyc_GHF0_260_MONOMER or MetaCyc_GHF0_1552_MONOMER or MetaCyc_GHF0_1553_MONOMER or MetaCyc_GHF0_1619_MONOMER or MetaCyc_GHF0_1514_MONOMER | -
L-glutamate:NAD+ oxidoreductase (deaminating) | H2O + NAD(+) + L-glutamate ⇌ H(+) + NADH(2-) + NH4(+) + 2-oxoglutarate | intracellular | 1.4.1.2, 1.4.1.3, 1.4.1.4 | YG5714_RS03360 [YG5714_0687] or YG5714_RS04870 [YG5714_0997] or YG5714_RS06435 [YG5714_1319] | -
L-Glutamate:NADP+ oxidoreductase (deaminating) | H2O + NADP(+) + L-glutamate ⇌ H(+) + NH4(+) + 2-oxoglutarate + NADPH | intracellular | 1.4.1.13, 1.4.1.2, 1.4.1.3, 1.4.1.4 | YG5714_RS03360 [YG5714_0687] or YG5714_RS04870 [YG5714_0997] or YG5714_RS06435 [YG5714_1319] or MetaCyc_GHF0_1514_MONOMER | -

Subsystem: D-Glutamine and D-glutamate metabolism